EMBL GEMs Lactobacillus delbrueckii subsp bulgaricus ATCC 11842 JCM 1002: Glycolysis / Gluconeogenesis
Organism: Lactobacillus delbrueckii subsp bulgaricus ATCC 11842 JCM 1002
17 reactions and 21 genes.
The model file names no subsystems; reactions are grouped by the subsystem or pathway that their identifiers have in BiGG, VMH, KEGG or MetaCyc, so a group may be only a fragment of its pathway.

1. Enolase, EC 4.2.1.11
   D-Glycerate 2-phosphate <=> H2O + Phosphoenolpyruvate  (cytosol)
   Genes: WP_002879863.1

2. Pyruvate kinase, EC 2.7.1.40
   ADP + H+ + Phosphoenolpyruvate => ATP + Pyruvate  (cytosol)
   Genes: WP_003619815.1

3. L-lactate dehydrogenase, EC 1.1.1.27
   L-Lactate + NAD+ <=> H+ + NADH + Pyruvate  (cytosol)
   Genes: WP_002879651.1 or WP_011543515.1

4. Phosphoenolpyruvate synthase, EC 2.7.9.2
   ATP + H2O + Pyruvate => AMP + 2 H+ + Phosphoenolpyruvate + Phosphate  (cytosol)
   Genes: WP_041806613.1

5. Phosphoglycerate mutase, EC 5.4.2.12
   D-Glycerate 2-phosphate <=> 3-Phospho-D-glycerate  (cytosol)
   Genes: WP_002877893.1 or WP_003612110.1 or WP_003619763.1 or WP_011544169.1 or WP_011544171.1

6. Phosphoglycerate kinase, EC 2.7.2.3
   3-Phospho-D-glycerate + ATP <=> 3-Phospho-D-glyceroyl phosphate + ADP  (cytosol)
   Genes: WP_003618962.1

7. Glyceraldehyde-3-phosphate dehydrogenase, EC 1.2.1.59
   Glyceraldehyde 3-phosphate + NAD+ + Phosphate <=> 3-Phospho-D-glyceroyl phosphate + H+ + NADH  (cytosol)
   Genes: WP_011543735.1

8. Fructose 6-phosphate aldolase, EC 4.1.2
   D-Fructose 6-phosphate <=> Dihydroxyacetone + Glyceraldehyde 3-phosphate  (cytosol)

9. Fructose-bisphosphate aldolase, EC 4.1.2.13
   D-Fructose 1,6-bisphosphate <=> Dihydroxyacetone phosphate + Glyceraldehyde 3-phosphate  (cytosol)
   Genes: WP_003613944.1

10. Triose-phosphate isomerase, EC 5.3.1.1
   Dihydroxyacetone phosphate <=> Glyceraldehyde 3-phosphate  (cytosol)
   Genes: WP_003618962.1 or WP_003618963.1

11. Glucose-6-phosphate phosphatase, EC 3.1.3.9
   D-Glucose 6-phosphate + H2O => D-Glucose + Phosphate  (cytosol)
   Genes: WP_003619647.1 or WP_011544296.1

12. Hexokinase (D-glucose:ATP), EC 2.7.1.2
   ATP + D-Glucose => ADP + D-Glucose 6-phosphate + H+  (cytosol)
   Genes: WP_011543514.1

13. Glucose-6-phosphate isomerase, EC 5.3.1.9
   D-Glucose 6-phosphate <=> D-Fructose 6-phosphate  (cytosol)
   Genes: WP_011543757.1

14. Phosphofructokinase, EC 2.7.1.11
   ATP + D-Fructose 6-phosphate => ADP + D-Fructose 1,6-bisphosphate + H+  (cytosol)
   Genes: WP_003619813.1 or WP_011544181.1

15. Glycogen phosphorylase
   Glycogen + Phosphate => D-Glucose 1-phosphate  (cytosol)

16. Glucose-1-phosphate adenylyltransferase, EC 2.7.7.27
   ATP + D-Glucose 1-phosphate + H+ => ADPglucose + Diphosphate  (cytosol)
   Genes: WP_011543705.1

17. Glycogen synthase (ADPGlc), EC 2.4.1.21
   ADPglucose => ADP + Glycogen + H+  (cytosol)